Pathway: Starch and sucrose metabolism - Pseudomonas aeruginosa PAO1
KEGG pathway pae00500
Organism: Pseudomonas aeruginosa PAO1 (Prokaryotes > Bacteria > other Gammaproteobacteria > Pseudomonas)
Genes are placed on KEGG's reference pathway by orthology. The organism may not use every step.
Class: Metabolism > Carbohydrate metabolism

Trehalose biosynthesis, D-glucose-1P => trehalose (module M00565, partly present)
1) D-Glucose 1-phosphate => ADP-glucose. Reaction R00948. No gene is listed for this step.
2) ADP-glucose => Amylose. ADP-glucose + Amylose <=> ADP + Amylose (R02421, EC 2.4.1.21). Catalysed by starch synthase: PA2165.
3) Amylose <=> Starch (R02110, EC 2.4.1.18). Catalysed by 1,4-alpha-glucan branching enzyme: glgB (PA2153).
4) Starch => Maltodextrin. Starch + n H2O <=> (n+1) Maltodextrin (R11261, EC 3.2.1.68). Catalysed by isoamylase: PA2160.
5) Maltodextrin <=> 1-alpha-D-[(1->4)-alpha-D-Glucosyl](n-1)-alpha-D-glucopyranoside (R01824, EC 5.4.99.15). Catalysed by (1->4)-alpha-D-glucan 1-alpha-D-glucosylmutase: PA2162.
6) 1-alpha-D-[(1->4)-alpha-D-Glucosyl](n-1)-alpha-D-glucopyranoside => alpha,alpha-Trehalose. 1-alpha-D-[(1->4)-alpha-D-Glucosyl](n-1)-alpha-D-glucopyranoside + H2O <=> alpha,alpha-Trehalose + Maltodextrin (R11256, EC 3.2.1.141). Catalysed by maltooligosyltrehalose trehalohydrolase: PA2164.

Glycogen degradation, glycogen => glucose-6P (module M00855, partly present)
1) Starch => D-Glucose 1-phosphate. Starch + Orthophosphate <=> Amylose + D-Glucose 1-phosphate (R02111, EC 2.4.1.1). Catalysed by glycogen phosphorylase: glgP (PA2144); 4-alpha-glucanotransferase: PA2163.
2) D-Glucose 1-phosphate <=> D-Glucose 6-phosphate (R08639, EC 5.4.2.2). Catalysed by phosphomannomutase / phosphoglucomutase: algC (PA5322).

Further reactions
  D-Glucose 1-phosphate => UDP-glucose. UTP + D-Glucose 1-phosphate <=> Diphosphate + UDP-glucose (R00289, EC 2.7.7.9). Catalysed by UTP--glucose-1-phosphate uridylyltransferase: galU (PA2023).
  D-Glucose => D-Glucose 6-phosphate. ATP + D-Glucose <=> ADP + D-Glucose 6-phosphate (R00299, EC 2.7.1.2). Catalysed by glucokinase: glk (PA3193).
  alpha,alpha-Trehalose => D-Glucose. alpha,alpha-Trehalose + H2O <=> 2 D-Glucose (R00010, EC 3.2.1.28). Catalysed by alpha,alpha-trehalase: treA (PA2416).
  D-Glucose 6-phosphate <=> D-Fructose 6-phosphate (R00771, EC 5.3.1.9). Catalysed by glucose-6-phosphate isomerase: pgi (PA4732).
  alpha-Maltose 1-phosphate => Amylose. alpha-Maltose 1-phosphate + Amylose(n) <=> Orthophosphate + Amylose(n+2) (R09994, EC 2.4.99.16). Catalysed by starch synthase (maltosyl-transferring): PA2151.
  Cellobiose => D-Glucose. Cellobiose + H2O <=> 2 D-Glucose (R00306, EC 3.2.1.21). Catalysed by beta-glucosidase: bglX (PA1726).
  Cellodextrin => Cellobiose + D-Glucose. Cellodextrin + (n-2) H2O <=> (n-2) D-Glucose + Cellobiose (R02887, EC 3.2.1.21). Catalysed by beta-glucosidase: bglX.
  Starch <=> Dextrin + Maltose (R02112, EC 3.2.1.1). Catalysed by maltose alpha-D-glucosyltransferase / alpha-amylase: PA2152.
  Maltose <=> alpha,alpha-Trehalose (R01557, EC 5.4.99.16). Catalysed by maltose alpha-D-glucosyltransferase / alpha-amylase: PA2152.
  Maltose => D-Glucose + Amylose. Amylose + n D-Glucose <=> n Maltose (R05196, EC 2.4.1.25). Catalysed by 4-alpha-glucanotransferase: PA2163.
  Maltodextrin => Maltose. Maltodextrin + H2O <=> Maltose (R11262, EC 3.2.1.1). Catalysed by maltose alpha-D-glucosyltransferase / alpha-amylase: PA2152.
  D-Fructose => D-Fructose 6-phosphate. ATP + D-Fructose <=> ADP + D-Fructose 6-phosphate (R00760, EC 2.7.1.4). Catalysed by fructokinase: mtlZ (PA2344).
  beta-D-Glucoside => D-Glucose. beta-D-Glucoside + H2O <=> D-Glucose + ROH (R03527, EC 3.2.1.21). Catalysed by beta-glucosidase: bglX.
